glycolysis II (from fructose 6-phosphate) in Thalassiosira pseudonana
Subsystem of 16bestgem Thalassiosira pseudonana, a genome-scale metabolic model of Thalassiosira pseudonana. It holds 11 reactions and 67 genes.

1. enolase (2PGADEHYDRAT-RXN)
   2-phospho-D-glycerate <-> phosphoenolpyruvate + H2O  (cytosol)
   Genes: (THAPSDRAFT_40391) or (THAPSDRAFT_40771) or (THAPSDRAFT_40391 and THAPSDRAFT_40771) or (THAPS_35684)

2. pyruvate kinase (PEPDEPHOS-RXN)
   H+ + phosphoenolpyruvate + ADP -> pyruvate + ATP  (cytosol)
   Genes: (THAPSDRAFT_4875) or (THAPSDRAFT_24770) or (THAPSDRAFT_31810) or (THAPSDRAFT_22345 and THAPSDRAFT_40393) or (THAPSDRAFT_31810 and THAPSDRAFT_264583) or (THAPSDRAFT_264583) or (THAPSDRAFT_11739) or (THAPSDRAFT_22345) or (THAPSDRAFT_40393)

3. phosphoenol pyruvate synthase (PEPSYNTH-RXN)
   H2O + pyruvate + ATP <-> 2 H+ + phosphate + phosphoenolpyruvate + AMP  (cytosol)
   Genes: THAPSDRAFT_23810

4. phosphoglycerate mutase (3PGAREARR-RXN)
   2-phospho-D-glycerate <-> 3-phospho-D-glycerate  (cytosol)
   Genes: (THAPSDRAFT_263397) or (THAPSDRAFT_17651) or (THAPSDRAFT_9258 and THAPSDRAFT_9261) or (THAPSDRAFT_27850) or (THAPSDRAFT_28350) or (THAPSDRAFT_263035) or (THAPSDRAFT_264296) or (THAPSDRAFT_2595) or (THAPSDRAFT_11225) or (THAPSDRAFT_263035 and THAPSDRAFT_17651) or (THAPSDRAFT_263425) or (THAPSDRAFT_2376) or (THAPSDRAFT_1302) or (THAPSDRAFT_5573)

5. phosphoglycerate kinase (PHOSGLYPHOS-RXN)
   3-phospho-D-glycerate + ATP <-> 3-phospho-D-glyceroyl phosphate + ADP  (cytosol)
   Genes: (THAPS_270304 and THAPSDRAFT_42577) or (THAPSDRAFT_262229) or (THAPSDRAFT_33718) or (THAPSDRAFT_36964) or (THAPSDRAFT_39901) or (THAPSDRAFT_25116) or (THAPSDRAFT_35810 and THAPSDRAFT_bd1689 and THAPSDRAFT_264341) or (THAPSDRAFT_263036) or (THAPSDRAFT_269057)

6. glyceraldehyde-3-phosphate dehydrogenase precursor (GAPOXNPHOSPHN-RXN)
   D-glyceraldehyde 3-phosphate + phosphate + NAD+ <-> H+ + 3-phospho-D-glyceroyl phosphate + NADH  (cytosol)
   Genes: (THAPSDRAFT_28239) or (THAPSDRAFT_34018) or (THAPSDRAFT_35816) or (THAPSDRAFT_31383) or (THAPSDRAFT_28241) or (THAPSDRAFT_28334) or (THAPS_30380) or (THAPS_7229) or (THAPS_7229 and THAPSDRAFT_40958) or (THAPSDRAFT_28241 and THAPSDRAFT_28239)

7. phosphoglycerate mutase (RXN-15513)
   2-phospho-D-glycerate <-> 3-phospho-D-glycerate  (cytosol)
   Genes: (THAPSDRAFT_28350) or (THAPSDRAFT_27850) or (THAPSDRAFT_263035 and THAPSDRAFT_17651) or (THAPSDRAFT_17735) or (THAPSDRAFT_5573) or (THAPSDRAFT_263397) or (THAPSDRAFT_17651) or (THAPSDRAFT_9258 and THAPSDRAFT_9261) or (THAPSDRAFT_11225) or (THAPSDRAFT_263035) or (THAPSDRAFT_1302) or (THAPSDRAFT_263036) or (THAPSDRAFT_264296)

8. phosphofructokinase (6PFRUCTPHOS-RXN)
   ATP + β-D-fructofuranose 6-phosphate -> H+ + ADP + β-D-fructofuranose 1,6-bisphosphate  (cytosol)
   Genes: (THAPSDRAFT_31232) or (THAPSDRAFT_20804 and THAPSDRAFT_6605) or (THAPSDRAFT_22213)

9. fructose-bisphosphate aldolase (F16ALDOLASE-RXN)
   β-D-fructofuranose 1,6-bisphosphate <-> D-glyceraldehyde 3-phosphate + glycerone phosphate  (cytosol)
   Genes: (THAPSDRAFT_19099) or (THAPSDRAFT_270396) or (THAPSDRAFT_9617) or (THAPSDRAFT_270288) or (THAPSDRAFT_22768) or (THAPSDRAFT_270396 and THAPSDRAFT_270288 and THAPSDRAFT_21748) or (THAPSDRAFT_10142) or (THAPSDRAFT_11761) or (THAPSDRAFT_21748) or (THAPSDRAFT_32736)

10. triosephosphate isomerase/glyceraldehyde-3-phosphate dehydrogenase precursor (TRIOSEPISOMERIZATION-RXN)
   D-glyceraldehyde 3-phosphate <-> glycerone phosphate  (cytosol)
   Genes: (THAPSDRAFT_36462) or (THAPS_30380) or (THAPSDRAFT_28239) or (THAPSDRAFT_40958) or (THAPS_7229) or (THAPS_7229 and THAPSDRAFT_40958) or (THAPSDRAFT_39901)

11. D-fructose 1,6-diphosphatase (F16BDEPHOS-RXN)
   β-D-fructofuranose 1,6-bisphosphate + H2O -> β-D-fructofuranose 6-phosphate + phosphate  (cytosol)
   Genes: (THAPS_25437) or (THAPSDRAFT_256250) or (THAPSDRAFT_5601) or (THAPS_6942) or (THAPSDRAFT_270391) or (THAPS_25437 and THAPSDRAFT_5601) or (THAPSDRAFT_3415)